# Cardiolipin Biosynthesis CL(10:0/12:0/i-22:0/25:0) (SMP0176952, PW178644)

Organism: Homo sapiens
Category: Metabolite Pathway / Metabolic

## Summary
Cardiolipin (CL) is an important component of the inner mitochondrial membrane where it constitutes about 20% of the total lipid composition. It is essential for the optimal function of numerous enzymes that are involved in mitochondrial energy metabolism (Wikipedia). Cardiolipin biosynthesis occurs mainly in the mitochondria, but there also exists an alternative synthesis route for CDP-diacylglycerol that takes place in the endoplasmic reticulum. This second route may supplement this pathway. All membrane-localized enzymes are coloured dark green in the image. First, dihydroxyacetone phosphate (or glycerone phosphate) from glycolysis is used by the cytosolic enzyme glycerol-3-phosphate dehydrogenase [NAD(+)] to synthesize sn-glycerol 3-phosphate. Second, the mitochondrial outer membrane enzyme glycerol-3-phosphate acyltransferase esterifies an acyl-group to the sn-1 position of sn-glycerol 3-phosphate to form 1-acyl-sn-glycerol 3-phosphate (lysophosphatidic acid or LPA). Third, the enzyme 1-acyl-sn-glycerol-3-phosphate acyltransferase converts LPA into phosphatidic acid (PA or 1,2-diacyl-sn-glycerol 3-phosphate) by esterifying an acyl-group to the sn-2 position of the glycerol backbone. PA is then transferred to the inner mitochondrial membrane to continue cardiolipin synthesis. Fourth, magnesium-dependent phosphatidate cytidylyltransferase catalyzes the conversion of PA into CDP-diacylglycerol. Fifth, CDP-diacylglycerol--glycerol-3-phosphate 3-phosphatidyltransferase synthesizes phosphatidylglycerophosphate (PGP). Sixth, phosphatidylglycerophosphatase and protein-tyrosine phosphatase dephosphorylates PGP to form phosphatidylglycerol (PG). Last, cardiolipin synthase catalyzes the synthesis of cardiolipin by transferring a phosphatidyl group from a second CDP-diacylglycerol to PG. It requires a divalent metal cation cofactor.

## References
PMID 16678169, PMID 21173190, PMID 22409430, PMID 18238778, PMID 16460752, PMID 24549054, PMID 7772607, PMID 14702039, PMID 17974005